One subsystem of C_comes_ATCC27758 (cumbof/muODE), a genome-scale metabolic model of an organism or community that the file does not name: 6 reactions and 3 genes.

- H2O + Dodecanoyl-ACP => H+ + ACP + ddca in the cytosol. Dodecanoyl-[acyl-carrier-protein] hydrolase (EC 3.1.2.21), encoded by NZ_DS499510_1_99 or NZ_DS499516_1_18 or NZ_DS499543_1_55. KEGG R04014; MetaNetX MNXR108591.
- H2O + Decanoyl-ACP => H+ + ACP + Decanoate in the cytosol. fatty-acyl-ACP hydrolase (EC 3.1.2.14), no gene assigned. KEGG R08158; MetaNetX MNXR111735.
- H2O + Myristoyl-ACP => H+ + ACP + Myristic acid in the cytosol. fatty-acyl-ACP hydrolase (EC 3.1.2.14), no gene assigned. KEGG R08159; MetaNetX MNXR111736.
- H2O + Octanoyl-ACP => H+ + ACP + octanoate in the cytosol. fatty-acyl-ACP hydrolase (EC 3.1.2.14), no gene assigned. KEGG R08157; MetaNetX MNXR111734.
- H2O + Octadecanoyl-ACP => H+ + ACP + ocdca in the cytosol. fatty-acyl-ACP hydrolase (EC 3.1.2.14), no gene assigned.
- H2O + Stearoyl-[acyl-carrier protein] => H+ + ACP + ocdca in the cytosol. RXN-9548 (EC 3.1.2.14), no gene assigned.

Genes: NZ_DS499510_1_99, NZ_DS499516_1_18, NZ_DS499543_1_55

Subsystem: bacterial bioluminescence